Context-specific HBEC model from Recon3D via FASTCORE (MSBIDynamics/HMPV-Host-VBOF): Squalene and cholesterol synthesis
Organism: Homo sapiens
6 reactions and 7 genes.

1. Desmosterol Reductase
   H+ + NADPH + Desmosterol => NADP+ + Cholesterol  (endoplasmic_reticulum)
   Genes: DHCR24
   Evidence: PMID 17015489, 18216769, 6833883, 11229876

2. Hydroxymethylglutaryl Coenzyme A Reductase (Ir) in Cytosol
   2 H+ + 2 NADPH + Hydroxymethylglutaryl Coenzyme A => 2 NADP+ + CoA + (R)-Mevalonate  (cytoplasm)
   Genes: HMGCR
   Evidence: PMID 17015489, 18216769, 6833883, 11229876

3. Mevalonate Kinase (ATP) Cytosol
   ATP + (R)-Mevalonate => H+ + ADP + (R)-5-Phosphonatomevalonate  (cytoplasm)
   Genes: MVK
   Evidence: PMID 17015489, 18216769, 6833883, 11229876

4. Phosphomevalonate Kinase, Cytosol
   ATP + (R)-5-Phosphonatomevalonate => ADP + (R)-5-Diphosphomevalonate  (cytoplasm)
   Genes: PMVK
   Evidence: PMID 17015489, 18216769, 6833883, 11229876

5. Diphosphomevalonate Decarboxylase, Cytosol
   ATP + (R)-5-Diphosphomevalonate => ADP + Orthophosphate + CO2 + Isopentenyl Diphosphate  (cytoplasm)
   Genes: MVD
   Evidence: PMID 17015489, 18216769, 6833883, 11229876

6. Isopentenyl-Diphosphate D-Isomerase, EC 5.3.3.2
   Isopentenyl Diphosphate <=> Dimethylallyl Diphosphate  (cytoplasm)
   Genes: IDI1 or IDI2
   Evidence: PMID 17015489, 18216769, 6833883, 11229876